KBase model GCF_000191545.1: Phenylalanine metabolism
Organism: Lactobacillus amylovorus
3 reactions and 1 gene.
The model file names no subsystems; reactions are grouped by the subsystem or pathway that their identifiers have in BiGG, VMH, KEGG or MetaCyc, so a group may be only a fragment of its pathway.

reaction | equation | compartment | EC | gene rule | PMID
rxn00171_c0: acetaldehyde:NAD+ oxidoreductase (CoA-acetylating) | NAD + CoA + Acetaldehyde <-> NADH + Acetyl-CoA + H+ | cytosol | 1.2.1.10 | LAC30SC_RS02545 | -
rxn00495_c0: L-phenylalanine ammonia-lyase (trans-cinnamate-forming) | NH3 + (E)-Cinnamate -> L-Phenylalanine | cytosol | 4.3.1.24, 4.3.1.25, 4.3.1.5 | - | -
rxn00970_c0: rxn00970 | NADH + Acetate + 2 H+ + 4-Hydroxybenzoate -> 2 H2O + NAD + 4-Coumarate | cytosol | - | - | -